A KEGG organism pathway
Organism: Xenorhabdus bovienii SS-2004 (Prokaryotes > Bacteria > Enterobacteria > Xenorhabdus)
Derived from the reference map by orthology, which does not show that the pathway is active here.

## Reactions
- L-Tyrosine <=> 3-(4-Hydroxyphenyl)pyruvate. L-Tyrosine + 2-Oxoglutarate <=> 3-(4-Hydroxyphenyl)pyruvate + L-Glutamate (R00734, EC 2.6.1.1, 2.6.1.57, 2.6.1.9). Catalysed by aspartate aminotransferase: aspC (XBJ1_0796); histidinol-phosphate aminotransferase: hisC (XBJ1_0918); aromatic-amino-acid transaminase: tyrB (XBJ1_3911).
- Prephenate => 3-(4-Hydroxyphenyl)pyruvate. Prephenate + NAD+ <=> 3-(4-Hydroxyphenyl)pyruvate + CO2 + NADH + H+ (R01728, EC 1.3.1.12). Catalysed by chorismate mutase / prephenate dehydrogenase: tyrA (XBJ1_3263).

This pathway is Novobiocin biosynthesis - Xenorhabdus bovienii SS-2004.
KEGG pathway xbo00401
Class: Metabolism > Biosynthesis of other secondary metabolites
